One subsystem of Pseudomonas_E_sp_S36_bc31_testmultiplegenomes (TheMEMOLab/SalmonMicrobialGenomeAtlas_SMGA), a genome-scale metabolic model of an organism or community that the file does not name: 150 reactions and 25 genes (part 1 of 2).

- 1,2-Diacyl-sn-glycerol (didodecanoyl, n-C12:0) + ATP -> ADP + proton + 1,2-didodecanoyl-sn-glycerol 3-phosphate in the cytosol. diacylglycerol kinase (n-C12:0), encoded by Pseudomonas_E_sp._S36_bc31__testmultiplegenomes.RAST.CDS.2894.
- CTP + proton + 1,2-didodecanoyl-sn-glycerol 3-phosphate -> CDP-1,2-didodecanoylglycerol + Diphosphate in the cytosol. CDP-diacylglycerol synthetase (n-C12:0) (EC 2.7.7.41), encoded by Pseudomonas_E_sp._S36_bc31__testmultiplegenomes.RAST.CDS.2967.
- CDP-1,2-didodecanoylglycerol + Glycerol 3-phosphate -> CMP + proton + Phosphatidylglycerophosphate (didodecanoyl, n-C12:0) in the cytosol. Phosphatidylglycerol synthase (n-C12:0) (EC 2.7.8.5), encoded by Pseudomonas_E_sp._S36_bc31__testmultiplegenomes.RAST.CDS.1257.
- Water + Phosphatidylglycerophosphate (didodecanoyl, n-C12:0) -> Phosphatidylglycerol (didodecanoyl, n-C12:0) + hydrogenphosphate in the cytosol. phosphatidylglycerol phosphate phosphatase (n-C14:0) (EC 3.1.3.27), encoded by Pseudomonas_E_sp._S36_bc31__testmultiplegenomes.RAST.CDS.4952.
- CDP-1,2-didodecanoylglycerol + L-serine -> CMP + proton + phosphatidylserine (didodecanoyl, n-C12:0) in the cytosol. Phosphatidylserine syntase (n-C12:0) (EC 2.7.8.8), encoded by Pseudomonas_E_sp._S36_bc31__testmultiplegenomes.RAST.CDS.5190 or Pseudomonas_E_sp._S36_bc31__testmultiplegenomes.RAST.CDS.1182.
- proton + phosphatidylserine (didodecanoyl, n-C12:0) -> Carbon dioxide + phosphatidylethanolamine (didodecanoyl, n-C12:0) in the cytosol. Phosphatidylserine decarboxylase (n-C12:0) (EC 4.1.1.65), encoded by Pseudomonas_E_sp._S36_bc31__testmultiplegenomes.RAST.CDS.3607.
- 1,2-Diacyl-sn-glycerol (ditetradecanoyl, n-C14:0) + ATP -> ADP + proton + 1,2-ditetradecanoyl-sn-glycerol 3-phosphate in the cytosol. diacylglycerol kinase (n-C14:0), encoded by Pseudomonas_E_sp._S36_bc31__testmultiplegenomes.RAST.CDS.2894.
- CTP + proton + 1,2-ditetradecanoyl-sn-glycerol 3-phosphate -> CDP-1,2-ditetradecanoylglycerol + Diphosphate in the cytosol. CDP-diacylglycerol synthetase (n-C14:0) (EC 2.7.7.41), encoded by Pseudomonas_E_sp._S36_bc31__testmultiplegenomes.RAST.CDS.2967.
- CDP-1,2-ditetradecanoylglycerol + Glycerol 3-phosphate -> CMP + proton + Phosphatidylglycerophosphate (ditetradecanoyl, n-C14:0) in the cytosol. Phosphatidylglycerol synthase (n-C14:0), encoded by Pseudomonas_E_sp._S36_bc31__testmultiplegenomes.RAST.CDS.1257.
- Water + Phosphatidylglycerophosphate (ditetradecanoyl, n-C14:0) -> Phosphatidylglycerol (ditetradecanoyl, n-C14:0) + hydrogenphosphate in the cytosol. phosphatidylglycerol phosphate phosphatase (n-C14:0), encoded by Pseudomonas_E_sp._S36_bc31__testmultiplegenomes.RAST.CDS.4952.
- CDP-1,2-ditetradecanoylglycerol + L-serine -> CMP + proton + phosphatidylserine (ditetradecanoyl, n-C14:0) in the cytosol. Phosphatidylserine syntase (n-C14:0), encoded by Pseudomonas_E_sp._S36_bc31__testmultiplegenomes.RAST.CDS.1182 or Pseudomonas_E_sp._S36_bc31__testmultiplegenomes.RAST.CDS.5190.
- proton + phosphatidylserine (ditetradecanoyl, n-C14:0) -> Carbon dioxide + phosphatidylethanolamine (ditetradecanoyl, n-C14:0) in the cytosol. Phosphatidylserine decarboxylase (n-C14:0), encoded by Pseudomonas_E_sp._S36_bc31__testmultiplegenomes.RAST.CDS.3607.
- 1,2-Diacyl-sn-glycerol (ditetradec-7-enoyl, n-C14:1) + ATP -> ADP + proton + 1,2-ditetradec-7-enoyl-sn-glycerol 3-phosphate in the cytosol. diacylglycerol kinase (n-C14:1), encoded by Pseudomonas_E_sp._S36_bc31__testmultiplegenomes.RAST.CDS.2894.
- CTP + proton + 1,2-ditetradec-7-enoyl-sn-glycerol 3-phosphate -> CDP-1,2-ditetradec-7-enoylglycerol + Diphosphate in the cytosol. CDP-diacylglycerol synthetase (n-C14:1) (EC 2.7.7.41), encoded by Pseudomonas_E_sp._S36_bc31__testmultiplegenomes.RAST.CDS.2967.
- CDP-1,2-ditetradec-7-enoylglycerol + Glycerol 3-phosphate -> CMP + proton + Phosphatidylglycerophosphate (ditetradec-7-enoyl, n-C14:1) in the cytosol. Phosphatidylglycerol synthase (n-C14:1), encoded by Pseudomonas_E_sp._S36_bc31__testmultiplegenomes.RAST.CDS.1257.
- Water + Phosphatidylglycerophosphate (ditetradec-7-enoyl, n-C14:1) -> Phosphatidylglycerol (ditetradec-7-enoyl, n-C14:1) + hydrogenphosphate in the cytosol. phosphatidylglycerol phosphate phosphatase (n-C14:1), encoded by Pseudomonas_E_sp._S36_bc31__testmultiplegenomes.RAST.CDS.4952.
- CDP-1,2-ditetradec-7-enoylglycerol + L-serine -> CMP + proton + phosphatidylserine (ditetradec-7-enoyl, n-C14:1) in the cytosol. Phosphatidylserine syntase (n-C14:1), encoded by Pseudomonas_E_sp._S36_bc31__testmultiplegenomes.RAST.CDS.1182 or Pseudomonas_E_sp._S36_bc31__testmultiplegenomes.RAST.CDS.5190.
- proton + phosphatidylserine (ditetradec-7-enoyl, n-C14:1) -> Carbon dioxide + phosphatidylethanolamine (ditetradec-7-enoyl, n-C14:1) in the cytosol. Phosphatidylserine decarboxylase (n-C14:1), encoded by Pseudomonas_E_sp._S36_bc31__testmultiplegenomes.RAST.CDS.3607.
- 1,2-Diacyl-sn-glycerol (dihexadecanoyl, n-C16:0) + ATP -> ADP + proton + 1,2-dihexadecanoyl-sn-glycerol 3-phosphate in the cytosol. diacylglycerol kinase (n-C16:0) (EC 2.7.1.107), encoded by Pseudomonas_E_sp._S36_bc31__testmultiplegenomes.RAST.CDS.2894.
- CTP + proton + 1,2-dihexadecanoyl-sn-glycerol 3-phosphate -> CDP-1,2-dihexadecanoylglycerol + Diphosphate in the cytosol. CDP-diacylglycerol synthetase (n-C16:0) (EC 2.7.7.41), encoded by Pseudomonas_E_sp._S36_bc31__testmultiplegenomes.RAST.CDS.2967.
- CDP-1,2-dihexadecanoylglycerol + Glycerol 3-phosphate -> CMP + proton + Phosphatidylglycerophosphate (dihexadecanoyl, n-C16:0) in the cytosol. Phosphatidylglycerol synthase (n-C16:0) (EC 2.7.8.5), encoded by Pseudomonas_E_sp._S36_bc31__testmultiplegenomes.RAST.CDS.1257.
- Water + Phosphatidylglycerophosphate (dihexadecanoyl, n-C16:0) -> Phosphatidylglycerol (dihexadecanoyl, n-C16:0) + hydrogenphosphate in the cytosol. phosphatidylglycerol phosphate phosphatase (n-C16:0) (EC 3.1.3.27), encoded by Pseudomonas_E_sp._S36_bc31__testmultiplegenomes.RAST.CDS.4952.
- CDP-1,2-dihexadecanoylglycerol + L-serine -> CMP + proton + phosphatidylserine (dihexadecanoyl, n-C16:0) in the cytosol. Phosphatidylserine syntase (n-C16:0) (EC 2.7.8.8), encoded by Pseudomonas_E_sp._S36_bc31__testmultiplegenomes.RAST.CDS.1182 or Pseudomonas_E_sp._S36_bc31__testmultiplegenomes.RAST.CDS.5190.
- proton + phosphatidylserine (dihexadecanoyl, n-C16:0) -> Carbon dioxide + phosphatidylethanolamine (dihexadecanoyl, n-C16:0) in the cytosol. Phosphatidylserine decarboxylase (n-C16:0) (EC 4.1.1.65), encoded by Pseudomonas_E_sp._S36_bc31__testmultiplegenomes.RAST.CDS.3607.
- 1,2-Diacyl-sn-glycerol (dihexadec-9-enoyl, n-C16:1) + ATP -> ADP + proton + 1,2-dihexadec-9-enoyl-sn-glycerol 3-phosphate in the cytosol. diacylglycerol kinase (n-C16:1), encoded by Pseudomonas_E_sp._S36_bc31__testmultiplegenomes.RAST.CDS.2894.
- CTP + proton + 1,2-dihexadec-9-enoyl-sn-glycerol 3-phosphate -> CDP-1,2-dihexadec-9-enoylglycerol + Diphosphate in the cytosol. CDP-diacylglycerol synthetase (n-C16:1) (EC 2.7.7.41), encoded by Pseudomonas_E_sp._S36_bc31__testmultiplegenomes.RAST.CDS.2967.
- CDP-1,2-dihexadec-9-enoylglycerol + Glycerol 3-phosphate -> CMP + proton + Phosphatidylglycerophosphate (dihexadec-9-enoyl, n-C16:1) in the cytosol. Phosphatidylglycerol synthase (n-C16:1) (EC 2.7.8.5), encoded by Pseudomonas_E_sp._S36_bc31__testmultiplegenomes.RAST.CDS.1257.
- Water + Phosphatidylglycerophosphate (dihexadec-9-enoyl, n-C16:1) -> Phosphatidylglycerol (dihexadec-9-enoyl, n-C16:1) + hydrogenphosphate in the cytosol. phosphatidylglycerol phosphate phosphatase (n-C16:1) (EC 3.1.3.27), encoded by Pseudomonas_E_sp._S36_bc31__testmultiplegenomes.RAST.CDS.4952.
- CDP-1,2-dihexadec-9-enoylglycerol + L-serine -> CMP + proton + phosphatidylserine (dihexadec-9-enoyl, n-C16:1) in the cytosol. Phosphatidylserine syntase (n-C16:1) (EC 2.7.8.8), encoded by Pseudomonas_E_sp._S36_bc31__testmultiplegenomes.RAST.CDS.1182 or Pseudomonas_E_sp._S36_bc31__testmultiplegenomes.RAST.CDS.5190.
- proton + phosphatidylserine (dihexadec-9-enoyl, n-C16:1) -> Carbon dioxide + phosphatidylethanolamine (dihexadec-9enoyl, n-C16:1) in the cytosol. Phosphatidylserine decarboxylase (n-C16:1) (EC 4.1.1.65), encoded by Pseudomonas_E_sp._S36_bc31__testmultiplegenomes.RAST.CDS.3607.
- 1,2-Diacyl-sn-glycerol (dioctadecanoyl, n-C18:0) + ATP -> ADP + proton + 1,2-dioctadecanoyl-sn-glycerol 3-phosphate in the cytosol. diacylglycerol kinase (n-C18:0), encoded by Pseudomonas_E_sp._S36_bc31__testmultiplegenomes.RAST.CDS.2894.
- CTP + proton + 1,2-dioctadecanoyl-sn-glycerol 3-phosphate -> CDP-1,2-dioctadecanoylglycerol + Diphosphate in the cytosol. CDP-diacylglycerol synthetase (n-C18:0) (EC 2.7.7.41), encoded by Pseudomonas_E_sp._S36_bc31__testmultiplegenomes.RAST.CDS.2967.
- CDP-1,2-dioctadecanoylglycerol + Glycerol 3-phosphate -> CMP + proton + Phosphatidylglycerophosphate (dioctadecanoyl, n-C18:0) in the cytosol. Phosphatidylglycerol synthase (n-C18:0) (EC 2.7.8.5), encoded by Pseudomonas_E_sp._S36_bc31__testmultiplegenomes.RAST.CDS.1257.
- Water + Phosphatidylglycerophosphate (dioctadecanoyl, n-C18:0) -> Phosphatidylglycerol (dioctadecanoyl, n-C18:0) + hydrogenphosphate in the cytosol. phosphatidylglycerol phosphate phosphatase (n-C18:0) (EC 3.1.3.27), encoded by Pseudomonas_E_sp._S36_bc31__testmultiplegenomes.RAST.CDS.4952.
- 2 Phosphatidylglycerol (dioctadecanoyl, n-C18:0) <-> cardiolipin (tetraoctadecanoyl, n-C18:0) + Glycerol in the cytosol. stearoyl-cardiolipin synthase, no gene assigned.
- ATP + Glycerol -> ADP + Glycerol 3-phosphate + proton in the cytosol. Glycerol Kinase (EC 2.7.1.30), encoded by Pseudomonas_E_sp._S36_bc31__testmultiplegenomes.RAST.CDS.5504 or Pseudomonas_E_sp._S36_bc31__testmultiplegenomes.RAST.CDS.3361.
- Dodecanoyl-ACP (n-C12:0ACP) + Glycerol 3-phosphate -> 1-acyl-sn-glycerol 3-phosphate(2-) + acyl carrier protein in the cytosol. glycerol-3-phosphate acyltransferase (C12:0) (EC 2.3.1.15), encoded by Pseudomonas_E_sp._S36_bc31__testmultiplegenomes.RAST.CDS.2990 or (Pseudomonas_E_sp._S36_bc31__testmultiplegenomes.RAST.CDS.3687 or Pseudomonas_E_sp._S36_bc31__testmultiplegenomes.RAST.CDS.3686 or Pseudomonas_E_sp._S36_bc31__testmultiplegenomes.RAST.CDS.6024).
- 1-acyl-sn-glycerol 3-phosphate(2-) + Water -> laurate + Glycerol 3-phosphate + proton in the cytosol. Lysophospholipase L1 (2-acylglycerophosphotidate, n-C12:0), encoded by Pseudomonas_E_sp._S36_bc31__testmultiplegenomes.RAST.CDS.4554 or Pseudomonas_E_sp._S36_bc31__testmultiplegenomes.RAST.CDS.5697.
- Glycerol 3-phosphate + Myristoyl-ACP (n-C14:0ACP) -> 1-tetradecanoyl-sn-glycerol 3-phosphate + acyl carrier protein in the cytosol. glycerol-3-phosphate acyltransferase (C14:0) (EC 2.3.1.15), encoded by Pseudomonas_E_sp._S36_bc31__testmultiplegenomes.RAST.CDS.2990.
- 1-tetradecanoyl-sn-glycerol 3-phosphate + Myristoyl-ACP (n-C14:0ACP) -> acyl carrier protein + 1,2-ditetradecanoyl-sn-glycerol 3-phosphate in the cytosol. 1-tetradecanoyl-sn-glycerol 3-phosphate O-acyltransferase (n-C14:0) (EC 2.3.1.51), encoded by Pseudomonas_E_sp._S36_bc31__testmultiplegenomes.RAST.CDS.2785 or Pseudomonas_E_sp._S36_bc31__testmultiplegenomes.RAST.CDS.4130 or Pseudomonas_E_sp._S36_bc31__testmultiplegenomes.RAST.CDS.2271.
- Coenzyme A + Palmitoyl-ACP (n-C16:0ACP) <-> acyl carrier protein + Palmitoyl-CoA (n-C16:0CoA) in the cytosol. hexadecanoyl-ACP[acyl-carrier-protein] transferase, encoded by Pseudomonas_E_sp._S36_bc31__testmultiplegenomes.RAST.CDS.6022 or Pseudomonas_E_sp._S36_bc31__testmultiplegenomes.RAST.CDS.4639.
- Coenzyme A + Octadecanoyl-ACP (n-C18:0ACP) <-> acyl carrier protein + Stearoyl-CoA (n-C18:0CoA) in the cytosol. stearyl-ACP[acyl-carrier-protein] transferase, encoded by Pseudomonas_E_sp._S36_bc31__testmultiplegenomes.RAST.CDS.4639 or Pseudomonas_E_sp._S36_bc31__testmultiplegenomes.RAST.CDS.6022.
- Coenzyme A + Myristoyl-ACP (n-C14:0ACP) <-> acyl carrier protein + Tetradecanoyl-CoA (n-C14:0CoA) in the cytosol. tetradecanoyl-ACP[acyl-carrier-protein] transferase, encoded by Pseudomonas_E_sp._S36_bc31__testmultiplegenomes.RAST.CDS.6022 or Pseudomonas_E_sp._S36_bc31__testmultiplegenomes.RAST.CDS.4639.
- 1-tetradecanoyl-sn-glycerol 3-phosphate + Water -> Glycerol 3-phosphate + proton + tetradecanoate (n-C14:0) in the cytosol. Lysophospholipase L1 (2-acylglycerophosphotidate, n-C14:0), encoded by Pseudomonas_E_sp._S36_bc31__testmultiplegenomes.RAST.CDS.5697 or Pseudomonas_E_sp._S36_bc31__testmultiplegenomes.RAST.CDS.4554.
- Glycerol 3-phosphate + cis-tetradec-7-enoyl-[acyl-carrier protein] (n-C14:1) -> 1-tetradec-7-enoyl-sn-glycerol 3-phosphate + acyl carrier protein in the cytosol. glycerol-3-phosphate acyltransferase (C14:1) (EC 2.3.1.15), encoded by Pseudomonas_E_sp._S36_bc31__testmultiplegenomes.RAST.CDS.2990 or (Pseudomonas_E_sp._S36_bc31__testmultiplegenomes.RAST.CDS.6024 or Pseudomonas_E_sp._S36_bc31__testmultiplegenomes.RAST.CDS.3686 or Pseudomonas_E_sp._S36_bc31__testmultiplegenomes.RAST.CDS.3687).
- 1-tetradec-7-enoyl-sn-glycerol 3-phosphate + Water -> Glycerol 3-phosphate + proton + tetradecenoate (n-C14:1) in the cytosol. Lysophospholipase L1 (2-acylglycerophosphotidate, n-C14:1), encoded by Pseudomonas_E_sp._S36_bc31__testmultiplegenomes.RAST.CDS.5697 or Pseudomonas_E_sp._S36_bc31__testmultiplegenomes.RAST.CDS.4554.
- Glycerol 3-phosphate + Palmitoyl-ACP (n-C16:0ACP) -> 1-hexadecanoyl-sn-glycerol 3-phosphate + acyl carrier protein in the cytosol. glycerol-3-phosphate acyltransferase (C16:0) (EC 2.3.1.15), encoded by Pseudomonas_E_sp._S36_bc31__testmultiplegenomes.RAST.CDS.2990 or (Pseudomonas_E_sp._S36_bc31__testmultiplegenomes.RAST.CDS.3686 or Pseudomonas_E_sp._S36_bc31__testmultiplegenomes.RAST.CDS.6024 or Pseudomonas_E_sp._S36_bc31__testmultiplegenomes.RAST.CDS.3687).
- 1-hexadecanoyl-sn-glycerol 3-phosphate + Water -> Glycerol 3-phosphate + proton + Hexadecanoate (n-C16:0) in the cytosol. Lysophospholipase L1 (2-acylglycerophosphotidate, n-C16:0), encoded by Pseudomonas_E_sp._S36_bc31__testmultiplegenomes.RAST.CDS.5697 or Pseudomonas_E_sp._S36_bc31__testmultiplegenomes.RAST.CDS.4554.
- Glycerol 3-phosphate + cis-hexadec-9-enoyl-[acyl-carrier protein] (n-C16:1) -> 1-hexadec-9-enoyl-sn-glycerol 3-phosphate + acyl carrier protein in the cytosol. glycerol-3-phosphate acyltransferase (C16:1) (EC 2.3.1.15), encoded by Pseudomonas_E_sp._S36_bc31__testmultiplegenomes.RAST.CDS.2990.
- 1-hexadec-9-enoyl-sn-glycerol 3-phosphate + Water -> Glycerol 3-phosphate + proton + Hexadecenoate (n-C16:1) in the cytosol. Lysophospholipase L1 (2-acylglycerophosphotidate, n-C16:1), encoded by Pseudomonas_E_sp._S36_bc31__testmultiplegenomes.RAST.CDS.4554 or Pseudomonas_E_sp._S36_bc31__testmultiplegenomes.RAST.CDS.5697.
- Glycerol 3-phosphate + Octadecanoyl-ACP (n-C18:0ACP) -> 1-octadecanoyl-sn-glycerol 3-phosphate + acyl carrier protein in the cytosol. glycerol-3-phosphate acyltransferase (C18:0) (EC 2.3.1.15), encoded by Pseudomonas_E_sp._S36_bc31__testmultiplegenomes.RAST.CDS.2990.
- 1-octadecanoyl-sn-glycerol 3-phosphate + Octadecanoyl-ACP (n-C18:0ACP) -> acyl carrier protein + 1,2-dioctadecanoyl-sn-glycerol 3-phosphate in the cytosol. 1-octadecanoyl-sn-glycerol 3-phosphate O-acyltransferase (n-C18:0) (EC 2.3.1.51), no gene assigned.
- 1-octadecanoyl-sn-glycerol 3-phosphate + Water -> Glycerol 3-phosphate + proton + octadecanoate (n-C18:0) in the cytosol. Lysophospholipase L1 (2-acylglycerophosphotidate, n-C18:0), encoded by Pseudomonas_E_sp._S36_bc31__testmultiplegenomes.RAST.CDS.4554 or Pseudomonas_E_sp._S36_bc31__testmultiplegenomes.RAST.CDS.5697.
- Glycerol 3-phosphate + cis-octadec-11-enoyl-[acyl-carrier protein] (n-C18:1) -> 1-octadec-11-enoyl-sn-glycerol 3-phosphate + acyl carrier protein in the cytosol. glycerol-3-phosphate acyltransferase (C18:1) (EC 2.3.1.15), encoded by Pseudomonas_E_sp._S36_bc31__testmultiplegenomes.RAST.CDS.2990.
- 1-octadec-11-enoyl-sn-glycerol 3-phosphate + cis-octadec-11-enoyl-[acyl-carrier protein] (n-C18:1) -> acyl carrier protein + 1,2-dioctadec-11-enoyl-sn-glycerol 3-phosphate in the cytosol. 1-octadec-7-enoyl-sn-glycerol 3-phosphate O-acyltransferase (n-C18:1) (EC 2.3.1.51), encoded by Pseudomonas_E_sp._S36_bc31__testmultiplegenomes.RAST.CDS.2271 or Pseudomonas_E_sp._S36_bc31__testmultiplegenomes.RAST.CDS.4130 or Pseudomonas_E_sp._S36_bc31__testmultiplegenomes.RAST.CDS.2785.
- CTP + proton + 1,2-dioctadec-11-enoyl-sn-glycerol 3-phosphate -> CDP-1,2-dioctadec-11-enoylglycerol + Diphosphate in the cytosol. CDP-diacylglycerol synthetase (n-C18:1) (EC 2.7.7.41), encoded by Pseudomonas_E_sp._S36_bc31__testmultiplegenomes.RAST.CDS.2967.
- CDP-1,2-dioctadec-11-enoylglycerol + Glycerol 3-phosphate -> CMP + proton + Phosphatidylglycerophosphate (dioctadec-11-enoyl, n-C18:1) in the cytosol. Phosphatidylglycerol synthase (n-C18:1) (EC 2.7.8.5), encoded by Pseudomonas_E_sp._S36_bc31__testmultiplegenomes.RAST.CDS.1257.
- Water + Phosphatidylglycerophosphate (dioctadec-11-enoyl, n-C18:1) -> Phosphatidylglycerol (dioctadec-11-enoyl, n-C18:1) + hydrogenphosphate in the cytosol. phosphatidylglycerol phosphate phosphatase (n-C18:1) (EC 3.1.3.27), encoded by Pseudomonas_E_sp._S36_bc31__testmultiplegenomes.RAST.CDS.4952.
- CDP-1,2-dioctadec-11-enoylglycerol + L-serine -> CMP + proton + phosphatidylserine (dioctadec-11-enoyl, n-C18:1) in the cytosol. Phosphatidylserine syntase (n-C18:1) (EC 2.7.8.8), encoded by Pseudomonas_E_sp._S36_bc31__testmultiplegenomes.RAST.CDS.1182 or Pseudomonas_E_sp._S36_bc31__testmultiplegenomes.RAST.CDS.5190.
- proton + phosphatidylserine (dioctadec-11-enoyl, n-C18:1) -> Carbon dioxide + phosphatidylethanolamine (dioctadec-11-enoyl, n-C18:1) in the cytosol. Phosphatidylserine decarboxylase (n-C18:1) (EC 4.1.1.65), encoded by Pseudomonas_E_sp._S36_bc31__testmultiplegenomes.RAST.CDS.3607.
- 1-octadec-11-enoyl-sn-glycerol 3-phosphate + Water -> Glycerol 3-phosphate + proton + octadecenoate (n-C18:1) in the cytosol. Lysophospholipase L1 (2-acylglycerophosphotidate, n-C18:1), encoded by Pseudomonas_E_sp._S36_bc31__testmultiplegenomes.RAST.CDS.4554 or Pseudomonas_E_sp._S36_bc31__testmultiplegenomes.RAST.CDS.5697.
- fa4coa,Anteiso-C15:0 CoA Anteisopentadecanoyl-CoA + Glycerol 3-phosphate + proton -> 1-anteisopentadecanoyl-sn-glycerol 3-phosphate (12-methyl-tetradecanoyl, anteiso-C15) + Coenzyme A in the cytosol. anteisopentadecanoyl-glycerol-3-phosphate O-acyltransferase, encoded by Pseudomonas_E_sp._S36_bc31__testmultiplegenomes.RAST.CDS.2990.
- fa12coa,Anteiso-C17:0 CoA Anteisoheptadecanoyl-CoA + Glycerol 3-phosphate -> 1-anteisoheptadecanoyl-sn-glycerol 3-phosphate (14-methyl-hexadecanoyl, anteiso-C17) + Coenzyme A in the cytosol. anteisoheptadecanoyl-glycerol-3-phosphate O-acyltransferase, encoded by Pseudomonas_E_sp._S36_bc31__testmultiplegenomes.RAST.CDS.2990.
- Glycerol 3-phosphate + proton + fa1coa,Iso-C14:0 CoA Isotetradecanoyl-CoA -> 1-isotetradecanoyl-sn-glycerol 3-phosphate (12-methyl-tridecanoyl, iso-C14) + Coenzyme A in the cytosol. isotetradecanoyl-glycerol-3-phosphate O-acyltransferase, encoded by Pseudomonas_E_sp._S36_bc31__testmultiplegenomes.RAST.CDS.2990.
- Glycerol 3-phosphate + proton + fa3coa,Iso-C15:0 CoA Isopentadecanoyl-CoA -> 1-isopentadecanoyl-sn-glycerol 3-phosphate (13-methyl-tetradecanoyl, iso-C15) + Coenzyme A in the cytosol. isopentadecanoyl-glycerol-3-phosphate O-acyltransferase, encoded by Pseudomonas_E_sp._S36_bc31__testmultiplegenomes.RAST.CDS.2990.
- Glycerol 3-phosphate + proton + fa6coa,Iso-C16:0 CoA Isohexadecanoyl-CoA -> 1-isohexadecanoyl-sn-glycerol 3-phosphate (14-methyl-pentadecanoyl, iso-C16) + Coenzyme A in the cytosol. isohexadecanoyl-glycerol-3-phosphate O-acyltransferase, encoded by Pseudomonas_E_sp._S36_bc31__testmultiplegenomes.RAST.CDS.2990.
- Glycerol 3-phosphate + fa11coa, Iso-C17:0 CoA Isoheptadecanoyl-CoA -> 1-isoheptadecanoyl-sn-glycerol 3-phosphate (15-methyl-hexadecanoyl, iso-C17) + Coenzyme A in the cytosol. isoheptadecanoyl-glycerol-3-phosphate O-acyltransferase, encoded by Pseudomonas_E_sp._S36_bc31__testmultiplegenomes.RAST.CDS.2990.
- Glycerol 3-phosphate + Nicotinamide adenine dinucleotide <-> Dihydroxyacetone phosphate + proton + Nicotinamide adenine dinucleotide - reduced in the cytosol. Glycerol-3-Phosphate Dehydrogenase (NAD) (EC 1.1.1.8, 1.1.1.94), encoded by Pseudomonas_E_sp._S36_bc31__testmultiplegenomes.RAST.CDS.5965.
- Glycerol 3-phosphate + Nicotinamide adenine dinucleotide phosphate -> Dihydroxyacetone phosphate + proton + Nicotinamide adenine dinucleotide phosphate - reduced in the cytosol. glycerol-3-phosphate dehydrogenase (NADP) (EC 1.1.1.94), encoded by Pseudomonas_E_sp._S36_bc31__testmultiplegenomes.RAST.CDS.5965.
- Glycerol 3-phosphate + Ubiquinone-8 -> Dihydroxyacetone phosphate + Ubiquinol-8 in the cytosol. glycerol-3-phosphate dehydrogenase (ubiquinone-8), encoded by Pseudomonas_E_sp._S36_bc31__testmultiplegenomes.RAST.CDS.5501 or Pseudomonas_E_sp._S36_bc31__testmultiplegenomes.RAST.CDS.3362.
- Glycerol 3-phosphate + Menaquinone 8 -> Dihydroxyacetone phosphate + Menaquinol 8 in the cytosol. glycerol-3-phosphate dehydrogenase (menaquinone-8), encoded by Pseudomonas_E_sp._S36_bc31__testmultiplegenomes.RAST.CDS.3362 or Pseudomonas_E_sp._S36_bc31__testmultiplegenomes.RAST.CDS.5501.
- 2-Demethylmenaquinone 8 + Glycerol 3-phosphate -> 2-Demethylmenaquinol 8 + Dihydroxyacetone phosphate in the cytosol. glycerol-3-phosphate dehydrogenase (demethylmenaquinone-8) (EC 1.1.99.5), encoded by Pseudomonas_E_sp._S36_bc31__testmultiplegenomes.RAST.CDS.3362 or Pseudomonas_E_sp._S36_bc31__testmultiplegenomes.RAST.CDS.5501.
- Flavin adenine dinucleotide oxidized + Glycerol 3-phosphate -> Dihydroxyacetone phosphate + Flavin adenine dinucleotide reduced in the cytosol. glycerol 3 phosphate dehydrogenase FAD irreversible, encoded by Pseudomonas_E_sp._S36_bc31__testmultiplegenomes.RAST.CDS.3362 or Pseudomonas_E_sp._S36_bc31__testmultiplegenomes.RAST.CDS.5501.
- CDP-1,2-dianteisopentadecanoylglycerol (12-methyl-tetradecanoyl, anteiso-C15) + Glycerol 3-phosphate -> CMP + proton + Phosphatidylglycerophosphate (12-methyl-tetradecanoyl, anteiso-C15) in the cytosol. anteisopentadecanoyl-CDPdiacylglycerolsn-glycerol-3-phosphate 3-phosphatidyltransferase, encoded by Pseudomonas_E_sp._S36_bc31__testmultiplegenomes.RAST.CDS.1257.
- Water + Phosphatidylglycerophosphate (12-methyl-tetradecanoyl, anteiso-C15) -> Phosphatidylglycerol (12-methyl-tetradecanoyl, anteiso-C15) + hydrogenphosphate in the cytosol. anteisopentadecanoyl-Phosphatidylglycerophosphate phosphohydrolase, encoded by Pseudomonas_E_sp._S36_bc31__testmultiplegenomes.RAST.CDS.4952.
- CDP-1,2-dianteisoheptadecanoylglycerol (14-methyl-hexadecanoyl, anteiso-C17) + Glycerol 3-phosphate -> CMP + proton + Phosphatidylglycerophosphate (14-methyl-hexadecanoyl, anteiso-C17) in the cytosol. anteisoheptadecanoyl-CDPdiacylglycerolsn-glycerol-3-phosphate 3-phosphatidyltransferase, encoded by Pseudomonas_E_sp._S36_bc31__testmultiplegenomes.RAST.CDS.1257.
- Water + Phosphatidylglycerophosphate (14-methyl-hexadecanoyl, anteiso-C17) -> Phosphatidylglycerol (14-methyl-hexadecanoyl, anteiso-C17) + hydrogenphosphate in the cytosol. anteisoheptadecanoyl-Phosphatidylglycerophosphate phosphohydrolase, encoded by Pseudomonas_E_sp._S36_bc31__testmultiplegenomes.RAST.CDS.4952.
- CDP-1,2-diisotetradecanoylglycerol (12-methyl-tridecanoyl, iso-C14) + Glycerol 3-phosphate -> CMP + proton + Phosphatidylglycerophosphate (12-methyltridecanoyl, iso-C14) in the cytosol. isotetradecanoyl-CDPdiacylglycerolsn-glycerol-3-phosphate 3-phosphatidyltransferase, encoded by Pseudomonas_E_sp._S36_bc31__testmultiplegenomes.RAST.CDS.1257.

Subsystem: Glycerophospholipid metabolism